One subsystem of GCF_964250005.1 (pascalaldo/bigg_models_data), a genome-scale metabolic model of an organism or community that the file does not name: 3 reactions and 5 genes.
The model file names no subsystems; reactions are grouped by the subsystem or pathway that their identifiers have in BiGG, VMH, KEGG or MetaCyc, so a group may be only a fragment of its pathway.

- FMN C17H19N4O9P + H2O → Phosphate + Riboflavin C17H20N4O6 in the cytosol. Acid phosphatase (FMN) (EC 3.1.3.102, 3.1.3.2), encoded by CLOINNGCF_964250005_04780 or CLOINNGCF_964250005_10385 or CLOINNGCF_964250005_14150. Rhea 35587, 35588; KEGG R00548; MetaNetX MNXR95393.
- GTP + 3 H2O → 2 5 Diamino 6 hydroxy 4 5 phosphoribosylamino pyrimidine + Formate + 2 H+ + Diphosphate in the cytosol. GTP cyclohydrolase II, encoded by CLOINNGCF_964250005_05675. MetaNetX MNXR100454.
- 2 5 Diamino 6 hydroxy 4 5 phosphoribosylamino pyrimidine + H2O + H+ → 5-Amino-6-(5'-phosphoribosylamino)uracil + Ammonium in the cytosol. Diaminohydroxyphosphoribosylaminopyrimidine deaminase, encoded by CLOINNGCF_964250005_05685. MetaNetX MNXR97430.

Genes: CLOINNGCF_964250005_04780, CLOINNGCF_964250005_10385, CLOINNGCF_964250005_14150, CLOINNGCF_964250005_05685, CLOINNGCF_964250005_05675

Subsystem: Riboflavin metabolism